Pathway: Peroxisome - Granulicella sp. 5B5
KEGG pathway grb04146
Organism: Granulicella sp. 5B5 (Prokaryotes > Bacteria > Acidobacteriota > Granulicella)
Derived from the reference map by orthology, which does not show that the pathway is active here.
Only part of this genome's gene assignments is listed here.
Class: Cellular Processes > Transport and catabolism

## Genes
GOB94_00175: NADP-dependent isocitrate dehydrogenase [K00031; EC 1.1.1.42]
GOB94_07030: superoxide dismutase [K04564; EC 1.15.1.1]
GOB94_11185: superoxide dismutase family protein [K04565; EC 1.15.1.1]
